Fatty acid biosynthesis in an organism or community that the file does not name
Subsystem of blankName (saezlab/metabo-usecases), a genome-scale metabolic model of an organism or community that the file does not name. It holds 75 reactions and 29 genes.

- H2O + palmitoyl-CoA => CoA + H+ + palmitate in the peroxisome. palmitoyl-CoA hydrolase (EC 3.1.2.2, 3.1.2.22), encoded by Acot1 or Acot2 or Acot4 or Acot6 or Acot7 or Baat or Egfl8 or Ppt1 or Ppt2. PMID 10092594, 6151837.
- dodecanoyl-[ACP] + H2O => [ACP] + H+ + lauric acid in the cytosol. dodecanoyl-[acyl-carrier-protein] hydrolase (EC 3.1.2.14, 3.1.2.21), encoded by Fasn or Olah.
- [ACP] + acetyl-CoA => acetyl-[ACP] + CoA in the cytosol. acetyl-CoA:[acyl-carrier-protein] S-acetyltransferase (EC 2.3.1.85), encoded by Fasn. PMID 11750882, 4452359, 6137188, 7567999, 7834997, 8962082.
- [ACP] + malonyl-CoA => CoA + malonyl-[ACP] in the cytosol. Malonyl-CoA:[acyl-carrier-protein] S-malonyltransferase (EC 2.3.1.85, 2.3.1.39), encoded by Fasn or Mcat. PMID 11750882, 12882974, 4452359, 6137188, 7567999, 7834997, 8962082.
- H+ + hexadecanoyl-[ACP] + malonyl-[ACP] => [ACP] + CO2 + 3-Oxostearoyl-ACP in the cytosol. 3-Oxoacyl-Acp Synthase, Mitochondrial Polyunsaturated Fatty Acid Biosynthesis (EC 2.3.1.85), encoded by Oxsm. PMID 11750882, 4452359, 6137188, 7567999, 7834997, 8962082.
- H+ + NADPH + 3-Oxostearoyl-ACP => NADP+ + 3-Hydroxystearoyl-ACP in the cytosol. Fatty Acid Synthase Polyunsaturated Fatty Acid Biosynthesis (EC 2.3.1.85), encoded by Fasn. PMID 11750882, 4452359, 6137188, 7567999, 7834997, 8962082.
- 3-Hydroxystearoyl-ACP => H2O + (2E)-Octadecenoyl-ACP in the cytosol. Fatty Acid Synthase Polyunsaturated Fatty Acid Biosynthesis (EC 2.3.1.85), encoded by Fasn. PMID 7567999.
- H+ + NADPH + (2E)-Octadecenoyl-ACP => NADP+ + Stearoyl-ACP in the cytosol. Fatty Acid Synthase Polyunsaturated Fatty Acid Biosynthesis (EC 2.3.1.85), encoded by Fasn. PMID 7567999.
- H2O + Stearoyl-ACP => [ACP] + H+ + stearate in the cytosol. Oleoyl-Acp Hydrolase (EC 2.3.1.85), encoded by Olah. PMID 7567999.
- H2O + tetradecanoyl-[ACP] => [ACP] + H+ + myristic acid in the cytosol. tetradecanoyl-[acyl-carrier protein] hydrolase (EC 3.1.2.14, 2.3.1.85), encoded by Fasn or Olah.
- H2O + hexadecanoyl-[ACP] => [ACP] + H+ + palmitate in the cytosol. hexadecanoyl-[acyl-carrier protein] hydrolase (EC 3.1.2.14, 2.3.1.85), encoded by Fasn or Olah. PMID 7567999.
- 3 H+ + malonyl-CoA + 2 NADPH + palmitate => CO2 + CoA + H2O + 2 NADP+ + stearate in the cytosol. Fas180 (EC 2.7.1.91), no gene assigned. PMID 22041191.
- H2O + tridecanoyl-[ACP] => [ACP] + H+ + tridecylic acid in the cytosol. MAR02248 (EC 3.1.2.14, 2.3.1.85), encoded by Fasn or Olah.
- H2O + pentadecanoyl-[ACP] => [ACP] + H+ + pentadecylic acid in the cytosol. MAR02253 (EC 3.1.2.14, 2.3.1.85), encoded by Fasn or Olah.
- H2O + heptadecanoyl-[ACP] => [ACP] + H+ + margaric acid in the cytosol. MAR02258 (EC 3.1.2.14, 2.3.1.85), encoded by Fasn or Olah.
- H+ + linolenoyl-CoA + NADH + O2 => (6Z,9Z,12Z,15Z)-octadecatetraenoyl-CoA + 2 H2O + NAD+ in the cytosol. Fatty Acyl Coenzyme A Desaturase (N-C18:2CoA -> N-C18:3CoA) (EC 1.14.19.1), encoded by Fads2.
- (6Z,9Z,12Z,15Z)-octadecatetraenoyl-CoA + 5 H+ + malonyl-CoA + 4 NADPH + O2 => (8Z,11Z,14Z,17Z)-eicosatetraenoyl-CoA + CO2 + CoA + 3 H2O + 4 NADP+ in the cytosol. Fatty-Acyl Coenzyme A Elongation (N-C20:4CoA) (EC 2.3.1.86), encoded by Elovl2 or Elovl4 or Elovl5 or Elovl6. PMID 11138005, 15189125.
- (8Z,11Z,14Z,17Z)-eicosatetraenoyl-CoA + H+ + NADH + O2 => (5Z,8Z,11Z,14Z,17Z)-eicosapentaenoyl-CoA + 2 H2O + NAD+ in the cytosol. Fatty Acyl Coenzyme A Desaturase (N-C20:4CoA -> N-C20:5CoA) (EC 1.14.19.1), encoded by Fads1.
- (5Z,8Z,11Z,14Z,17Z)-eicosapentaenoyl-CoA + 5 H+ + malonyl-CoA + 4 NADPH + O2 => (7Z,10Z,13Z,16Z,19Z)-docosapentaenoyl-CoA + CO2 + CoA + 3 H2O + 4 NADP+ in the cytosol. Fatty-Acyl Coenzyme A Elongation (N-C20:5CoA) (EC 2.3.1.86), encoded by Elovl2 or Elovl4 or Elovl5 or Elovl6. PMID 11138005, 15189125.
- H+ + linoleoyl-CoA + NADH + O2 => gamma-linolenoyl-CoA + 2 H2O + NAD+ in the cytosol. Fatty Acyl Coenzyme A Desaturase (N-C18:2CoA -> N-C18:3CoA) (EC 1.14.99.25), encoded by Fads1 or Fads2.
- gamma-linolenoyl-CoA + 5 H+ + malonyl-CoA + 4 NADPH + O2 => CO2 + CoA + dihomo-gamma-linolenoyl-CoA + 3 H2O + 4 NADP+ in the cytosol. Fatty-Acyl Coenzyme A Elongation (N-C18:3CoA) (EC 2.3.1.86), encoded by Elovl2 or Elovl4 or Elovl5 or Elovl6. PMID 11138005, 15189125.
- dihomo-gamma-linolenoyl-CoA + H+ + NADH + O2 => arachidonyl-CoA + 2 H2O + NAD+ in the cytosol. Fatty Acyl Coenzyme A Desaturase (N-C20:3CoA -> N-C20:4CoA) (EC 1.14.19.1), encoded by Fads1.
- arachidonyl-CoA + 5 H+ + malonyl-CoA + 4 NADPH + O2 => (7Z,10Z,13Z,16Z)-docosatetraenoyl-CoA + CO2 + CoA + 3 H2O + 4 NADP+ in the cytosol. Fatty-Acyl Coenzyme A Elongation (N-C20:4CoA) (EC 2.3.1.86), encoded by Elovl2 or Elovl4 or Elovl5 or Elovl6. PMID 11138005, 15189125.
- H+ + NADH + O2 + (7Z,10Z,13Z,16Z)-docosatetraenoyl-CoA => (4Z,7Z,10Z,13Z,16Z)-docosapentaenoyl-CoA + 2 H2O + NAD+ in the peroxisome. Fatty Acyl Coenzyme A Desaturase (N-C22:4CoA -> N-C22:5CoA) (EC 1.14.19.1), no gene assigned.
- H+ + NADH + O2 + (7Z,10Z,13Z,16Z,19Z)-docosapentaenoyl-CoA => (4Z,7Z,10Z,13Z,16Z,19Z)-docosahexaenoyl-CoA + 2 H2O + NAD+ in the peroxisome. Fatty Acyl Coenzyme A Desaturase (N-C22:5CoA -> N-C22:6CoA) (EC 1.14.19.1), no gene assigned.
- acetyl-CoA + 9 H+ + 3 malonyl-CoA + 6 NADPH => 3 CO2 + 3 CoA + 3 H2O + 6 NADP+ + octanoyl-CoA in the cytosol. Fatty Acyl Coenzyme A Synthase (N-C8:0CoA), Lumped Reaction (EC 2.3.1.86), encoded by Fasn. PMID 11756679, 15507492, 2669958.
- 3 H+ + malonyl-CoA + 2 NADPH + octanoyl-CoA => CO2 + CoA + decanoyl-CoA + H2O + 2 NADP+ in the cytosol. Fatty Acyl Coenzyme A Synthase (N-C10:0CoA) (EC 2.3.1.86), no gene assigned. PMID 11756679, 15507492, 2669958.
- decanoyl-CoA + 3 H+ + malonyl-CoA + 2 NADPH => CO2 + CoA + H2O + lauroyl-CoA + 2 NADP+ in the cytosol. Fatty-Acyl Coenzyme A Synthase (N-C12:0CoA) (EC 2.3.1.86), no gene assigned. PMID 11756679, 15507492.
- 3 H+ + lauroyl-CoA + malonyl-CoA + 2 NADPH => CO2 + CoA + H2O + myristoyl-CoA + 2 NADP+ in the cytosol. Fatty-Acyl Coenzyme A Synthase (N-C14:0CoA) (EC 2.3.1.86), no gene assigned. PMID 11756679, 15507492, 2669958.
- 3 H+ + malonyl-CoA + myristoyl-CoA + 2 NADPH => CO2 + CoA + H2O + 2 NADP+ + palmitoyl-CoA in the cytosol. Fatty-Acyl Coenzyme A Synthase (N-C16:0CoA) (EC 2.3.1.86), no gene assigned. PMID 11756679, 15507492, 2669958.
- H+ + NADH + O2 + palmitoyl-CoA => 2 H2O + NAD+ + palmitoleoyl-CoA in the cytosol. Palmitoyl Coenzyme A Desaturase (N-C16:0CoA -> N-C16:1CoA) (EC 1.14.19.1), encoded by Scd1 or Scd2 or Scd3. PMID 14967823.
- H+ + malonyl-CoA + palmitoleoyl-CoA => CO2 + CoA + 3-Oxo-Cis-9-Octadecenoyl Coenzyme A in the cytosol. MAR03618 (EC 2.3.1.16), encoded by Elovl2 or Elovl4 or Elovl5 or Elovl6. PMID 10970790.
- H+ + NADPH + 3-Oxo-Cis-9-Octadecenoyl Coenzyme A <=> NADP+ + 3(S)-Hydroxy-Cis-9-Octadecenoyl Coenzyme A in the cytosol. MAR03620 (EC 2.3.1.16), no gene assigned. PMID 10970790.
- 3(S)-Hydroxy-Cis-9-Octadecenoyl Coenzyme A <=> H2O + Trans,Cis-2,9-Octadecadienoyl Coenzyme A in the cytosol. MAR03623 (EC 4.2.1.17), no gene assigned. PMID 10970790, 11567032, 2114179.
- H+ + NADPH + Trans,Cis-2,9-Octadecadienoyl Coenzyme A <=> NADP+ + oleoyl-CoA in the cytosol. MAR03745 (EC 5.1.99.4), no gene assigned. PMID 10970790.
- H+ + NADH + O2 + oleoyl-CoA => (6Z,9Z)-octadecadienoyl-CoA + 2 H2O + NAD+ in the cytosol. Fatty Acyl Coenzyme A Desaturase (N-C18:1CoA -> N-C18:2CoA) (EC 1.14.99.25), encoded by Fads2.
- 3 H+ + malonyl-CoA + 2 NADPH + palmitoyl-CoA => CO2 + CoA + H2O + 2 NADP+ + stearoyl-CoA in the cytosol. Fatty-Acyl Coenzyme A Synthase (N-C18:0CoA) (EC 2.3.1.86), no gene assigned. PMID 11756679, 15507492, 2669958.
- H+ + NADH + O2 + stearoyl-CoA => 2 H2O + NAD+ + oleoyl-CoA in the cytosol. Stearoyl Coenzyme A Desaturase (N-C18:0CoA -> N-C18:1CoA) (EC 1.14.19.1), encoded by Scd1 or Scd2 or Scd3. PMID 14967823.
- H+ + NADH + O2 + stearoyl-CoA => 2 H2O + NAD+ + 11-Octadecenoyl Coenzyme A in the cytosol. Stearoyl Coenzyme A Desaturase (N-C18:0CoA -> N-C18:1CoA) (EC 1.14.19.1), encoded by Scd1 or Scd2 or Scd3. PMID 14967823.
- H+ + NADH + O2 + 11-Octadecenoyl Coenzyme A => (6Z,9Z)-octadecadienoyl-CoA + 2 H2O + NAD+ in the cytosol. Fatty Acyl Coenzyme A Desaturase (N-C18:1CoA -> N-C18:2CoA) (EC 1.14.19.1), encoded by Fads2.
- H+ + NADH + O2 + stearoyl-CoA => (2E)-octadecenoyl-CoA + 2 H2O + NAD+ in the cytosol. Stearoyl Coenzyme A Desaturase (N-C18:0CoA -> N-C18:1CoA) (EC 1.14.19.1), encoded by Scd1 or Scd2 or Scd3. PMID 14967823.
- (2E)-octadecenoyl-CoA + H+ + NADH + O2 => (6Z,9Z)-octadecadienoyl-CoA + 2 H2O + NAD+ in the cytosol. Fatty Acyl Coenzyme A Desaturase (N-C18:1CoA -> N-C18:2CoA) (EC 1.14.99.25), encoded by Fads2.
- H+ + myristoyl-CoA + NADH + O2 => 2 H2O + NAD+ + Tetradecenoyl Coenzyme A (N-C14:1) in the cytosol. Desaturation of Myristic Acid to 9-Tetradecenoic Acid (EC 1.14.19.1), encoded by Fads2.
- acetyl-CoA + 20 H+ + 7 malonyl-CoA + 14 NADPH => 7 CO2 + 8 CoA + 6 H2O + 14 NADP+ + palmitate in the cytosol. B-Ketoacyl Synthetase (Palmitate, N-C16:0) (EC 2.3.1.85), no gene assigned. PMID 11756679, 15507492, 2669958.
- H2O + stearoyl-CoA <=> CoA + H+ + stearate in the mitochondria. Palmitoyl Coenzyme A Hydrolase (EC 3.1.2.2), encoded by Acot2 or Acot7 or Them5. PMID 10092594, 10578051, 16103133, 16940157, 9153233.
- H2O + stearoyl-CoA <=> CoA + H+ + stearate in the peroxisome. Palmitoyl Coenzyme A Hydrolase (EC 3.1.2.2), encoded by Acot4 or Acot8 or Baat. PMID 10092594, 10578051, 16103133, 16940157, 9153233.
- H+ + malonyl-CoA + eicosanoyl-CoA => CO2 + CoA + 3-oxodocosanoyl-CoA in the extracellular. MAR02494, encoded by Loxl2. PMID 10479480.
- H+ + NADPH + (2E)-docosenoyl-CoA <=> NADP+ + docosanoyl-CoA in the nucleus. MAR02496, encoded by Cinp. PMID 10479480.
- H+ + docosanoyl-CoA + malonyl-CoA => CoA + CO2 + 3-oxotetracosanoyl-CoA in the nucleus. MAR02498, encoded by Hirip3. PMID 10479480.
- eicosanoyl-CoA + H2O <=> CoA + H+ + eicosanoate in the mitochondria. Palmitoyl Coenzyme A Hydrolase (EC 3.1.2.2), encoded by Acot2 or Acot7. PMID 10092594, 10578051, 16103133, 16940157, 9153233.
- eicosanoyl-CoA + H2O <=> CoA + H+ + eicosanoate in the peroxisome. Palmitoyl Coenzyme A Hydrolase (EC 3.1.2.2), encoded by Acot4 or Acot8 or Baat. PMID 10092594, 10578051, 16103133, 16940157, 9153233.
- docosanoyl-CoA + H2O <=> CoA + H+ + behenic acid in the mitochondria. Palmitoyl Coenzyme A Hydrolase (EC 3.1.2.2), encoded by Acot2 or Acot7. PMID 10092594, 10578051, 16103133, 16940157, 9153233.
- docosanoyl-CoA + H2O <=> CoA + H+ + behenic acid in the peroxisome. Palmitoyl Coenzyme A Hydrolase (EC 3.1.2.2), encoded by Acot4 or Acot8 or Baat. PMID 10092594, 10578051, 16103133, 16940157, 9153233.
- H2O + tetracosanoyl-CoA <=> CoA + H+ + lignocerate in the mitochondria. Palmitoyl Coenzyme A Hydrolase (EC 3.1.2.2), encoded by Acot2 or Acot7. PMID 10092594, 10578051, 16103133, 16940157, 9153233.
- H2O + tetracosanoyl-CoA <=> CoA + H+ + lignocerate in the peroxisome. Palmitoyl Coenzyme A Hydrolase (EC 3.1.2.2), encoded by Acot4 or Acot8 or Baat. PMID 10092594, 10578051, 16103133, 16940157, 9153233.
- H+ + malonyl-CoA + palmitoyl-CoA => CO2 + CoA + 3-oxooctadecanoyl-CoA in the endoplasmic reticulum. MAR02519 (EC 2.3.1.199), encoded by Elovl1 or Elovl2 or Elovl5 or Elovl6. PMID 10479480.
- H+ + NADPH + 3-oxooctadecanoyl-CoA <=> NADP+ + 3-hydroxyoctadecanoyl-CoA in the endoplasmic reticulum. MAR02521 (EC 2.7.4.9), encoded by Elovl1. PMID 10479480.
- 3-hydroxyoctadecanoyl-CoA <=> H2O + (2E)-octadecenoyl-CoA in the nucleus. MAR02523 (EC 2.7.4.9), encoded by Hirip3. PMID 10479480.
- H+ + NADPH + (2E)-octadecenoyl-CoA <=> NADP+ + stearoyl-CoA in the nucleus. MAR02525 (EC 2.7.4.6), encoded by Anapc11. PMID 10479480.
- H+ + malonyl-CoA + palmitoleoyl-CoA => CO2 + CoA + 3-Oxo-Cis-9-Octadecenoyl Coenzyme A in the endoplasmic reticulum. MAR03619 (EC 2.3.1.16), encoded by Elovl1 or Elovl2 or Elovl5 or Elovl6. PMID 10970790.
- H+ + NADPH + 3-Oxo-Cis-9-Octadecenoyl Coenzyme A <=> NADP+ + 3(S)-Hydroxy-Cis-9-Octadecenoyl Coenzyme A in the endoplasmic reticulum. MAR03621 (EC 4.2.1.17), encoded by Elovl1. PMID 10970790.
- 3(S)-Hydroxy-Cis-9-Octadecenoyl Coenzyme A <=> H2O + Trans,Cis-2,9-Octadecadienoyl Coenzyme A in the endoplasmic reticulum. MAR03624 (EC 4.2.1.17), encoded by Elovl1. PMID 10970790, 11567032, 2114179.
- H+ + NADPH + Trans,Cis-2,9-Octadecadienoyl Coenzyme A <=> NADP+ + oleoyl-CoA in the endoplasmic reticulum. MAR03749, encoded by Elovl1. PMID 10970790.
- H+ + malonyl-CoA + oleoyl-CoA => CO2 + CoA + 3-oxo-11-cis-eicosenoyl-CoA in the endoplasmic reticulum. MAR03604, encoded by Elovl1 or Elovl2 or Elovl5 or Elovl6. PMID 10970790.
- H+ + NADPH + 3-oxo-11-cis-eicosenoyl-CoA <=> NADP+ + 3(S)-hydroxy-11-cis-eicosenoyl-CoA in the endoplasmic reticulum. MAR03607, encoded by Elovl1. PMID 10970790.
- 3(S)-hydroxy-11-cis-eicosenoyl-CoA <=> H2O + trans,cis-2,11-eicosadienoyl-CoA in the endoplasmic reticulum. MAR03608, encoded by Elovl1. PMID 10970790.
- H+ + NADPH + trans,cis-2,11-eicosadienoyl-CoA <=> (11Z)-eicosenoyl-CoA + NADP+ in the endoplasmic reticulum. MAR03609, encoded by Elovl1. PMID 10970790.
- (11Z)-eicosenoyl-CoA + H+ + malonyl-CoA => CO2 + CoA + 3-oxo-13cis-docosenoyl-CoA in the endoplasmic reticulum. MAR03605, encoded by Elovl1 or Elovl2 or Elovl5 or Elovl6. PMID 10970790.
- H+ + NADPH + 3-oxo-13cis-docosenoyl-CoA <=> NADP+ + 3(S)-hydroxy-13-cis-docosenoyl-CoA in the endoplasmic reticulum. MAR03610, encoded by Elovl1. PMID 10970790.
- 3(S)-hydroxy-13-cis-docosenoyl-CoA <=> H2O + trans,cis-2,13-docosadienoyl-CoA in the endoplasmic reticulum. MAR03611, encoded by Elovl1. PMID 10970790.
- H+ + NADPH + trans,cis-2,13-docosadienoyl-CoA <=> (13Z)-docosenoyl-CoA + NADP+ in the endoplasmic reticulum. MAR03612, encoded by Elovl1. PMID 10970790.
- (13Z)-docosenoyl-CoA + H+ + malonyl-CoA => CO2 + CoA + 3-oxo-cis-15-tetracosaenoyl-CoA in the endoplasmic reticulum. MAR03606, encoded by Elovl1 or Elovl2 or Elovl5 or Elovl6. PMID 10970790.
- H+ + NADPH + 3-oxo-cis-15-tetracosaenoyl-CoA <=> NADP+ + 3(S)-hydroxy-cis-15-tetracosaenoyl-CoA in the endoplasmic reticulum. MAR03615 (EC 1.1.1.35), encoded by Elovl1. PMID 10970790.
- 3(S)-hydroxy-cis-15-tetracosaenoyl-CoA <=> H2O + trans,cis-2,15-tetracosadienoyl-CoA in the endoplasmic reticulum. MAR03616 (EC 1.1.1.35), encoded by Elovl1. PMID 10970790.
- H+ + NADPH + trans,cis-2,15-tetracosadienoyl-CoA <=> (15Z)-tetracosenoyl-CoA + NADP+ in the endoplasmic reticulum. MAR03617, encoded by Elovl1. PMID 10970790.

Genes: Acot1, Acot2, Acot4, Acot6, Acot7, Baat, Egfl8, Ppt1, Ppt2, Fasn, Mcat, Olah, Scd1, Scd2, Scd3, Fads2, Fads1, Elovl2, Elovl4, Elovl5, Elovl6, Oxsm, Them5, Acot8, Loxl2, Cinp, Hirip3, Elovl1, Anapc11